One subsystem of maranas_iVS941_09292015.sbml3 (dengxiao01/model_contorl), a genome-scale metabolic model of Methanosarcina acetivorans C2A: 14 reactions and 11 genes.
The model file names no subsystems; reactions are grouped by the subsystem or pathway that their identifiers have in BiGG, VMH, KEGG or MetaCyc, so a group may be only a fragment of its pathway.

reaction | equation | compartment | EC | gene rule | PMID
mnxr188171c3 | GTP + 2 H2O -> 1,4-diphenylbenzene + formate | cytoplasm | - | MA_RS07075 or MA_RS07085 or MA_RS08380 or MA_RS10130 or MA_RS14815 or MA_RS19300 or MA_RS22485 | -
mnxr104717c3 | 1,4-diphenylbenzene -> 7,8-dihydronepterin 2' :3'-cyclicphosphate + diphosphate + H2O | cytoplasm | - | - | -
mnxr192412c3 | 7,8-dihydronepterin 2' :3'-cyclicphosphate + H2O -> Dihydroneopterin monophosphate | cytoplasm | - | - | -
mnxr190740c3 | 5-phospho-alpha-D-ribose 1-diphosphate + 4-aminobenzoate -> 4-(B-D-ribofuranosyl)aminobenzene 5'-phosphate + diphosphate + CO2 | cytoplasm | - | MA_RS01795 or MA_RS20900 | -
mnxr142378c3 | 4-(B-D-ribofuranosyl)aminobenzene 5'-phosphate + (7,8-dihydropterin-6-yl)methyl diphosphate -> diphosphate + 7,8-dihydropterin-6-ylmethyl-4-(B-D-ribofuranosyl) aminobenzene 5'-phosphate | cytoplasm | - | MA_RS10225 or MA_RS17855 | -
mnxr145156c3 | Coenzyme ferredoxin 420-2 (reduced) + 7,8-dihydropterin-6-ylmethyl-4-(B-D-ribofuranosyl) aminobenzene 5'-phosphate -> 7,8-dihydropterin-6-ylmethyl-1-(4-aminophenyl)-1-deoxy-D-ribitol 5'-phosphate + Coenzyme ferredoxin 420-2 (oxidized) | cytoplasm | - | - | -
mnxr100507c3 | 7,8-dihydropterin-6-ylmethyl-1-(4-aminophenyl)-1-deoxy-D-ribitol 5'-phosphate + H2O -> 7,8-dihydropterin-6-ylmethyl-1-(4-aminophenyl)-1-deoxy-D-ribitol + phosphate | cytoplasm | - | - | -
mnxr188194c3 | 5-phospho-alpha-D-ribose 1-diphosphate + 7,8-dihydropterin-6-ylmethyl-1-(4-aminophenyl)-1-deoxy-D-ribitol -> diphosphate + 7,8-dihydropterin-6-ylmethyl-1-(4-aminophenyl)-1-deoxy-5-[1-A-D-ribofuranosyl 5'-phosphate]-D-ribitol | cytoplasm | - | - | -
mnxr100509c3 | ATP + 7,8-dihydropterin-6-ylmethyl-1-(4-aminophenyl)-1-deoxy-5-[1-A-D-ribofuranosyl 5'-phosphate]-D-ribitol -> ADP + 7,8-dihydropterin-6-ylmethyl-1-(4-aminophenyl)-1-deoxy-5-[1-A-D-ribofuranosyl 5'-diphosphate]-D-ribitol | cytoplasm | - | - | -
mnxr100510c3 | ATP + 7,8-dihydropterin-6-ylmethyl-1-(4-aminophenyl)-1-deoxy-5-[1-A-D-ribofuranosyl 5'-diphosphate]-D-ribitol -> ADP + 7,8-dihydropterin-6-ylmethyl-1-(4-aminophenyl)-1-deoxy-5-[1-A-D-ribofuranosyl 5'-triphosphate]-D-ribitol | cytoplasm | - | - | -
mnxr145154c3 | 7,8-dihydropterin-6-ylmethyl-1-(4-aminophenyl)-1-deoxy-5-[1-A-D-ribofuranosyl 5'-triphosphate]-D-ribitol + (S)-2-Hydroxyglutarate -> diphosphate + Didemethylated 7,8-dihydromethanopterin | cytoplasm | - | - | -
mnxr188196c3 | (S)-S-adenosyl-L-methionine + Didemethylated 7,8-dihydromethanopterin -> S-adenosyl-L-homocysteine + Monomethylated 7,8-dihydromethanoterin | cytoplasm | - | - | -
mnxr188198c3 | (S)-S-adenosyl-L-methionine + Monomethylated 7,8-dihydromethanoterin -> S-adenosyl-L-homocysteine + 7,8-dihydromethanopterin | cytoplasm | - | - | -
mnxr145152c3 | 7,8-dihydromethanopterin + Coenzyme ferredoxin 420-2 (reduced) -> 5,6,7,8-tetrahydromethanopterin + Coenzyme ferredoxin 420-2 (oxidized) | cytoplasm | - | - | -

Genes: MA_RS10225, MA_RS17855, MA_RS07075, MA_RS07085, MA_RS08380, MA_RS10130, MA_RS14815, MA_RS19300, MA_RS22485, MA_RS01795, MA_RS20900

Subsystem: Tetrahydramethanopterin Biosynthesis